One subsystem of Saccharomyces cerevisiae-O-971.67342882049 (SandraCastilloPriego/CarveFungi), a genome-scale metabolic model of Saccharomyces cerevisiae: 4 reactions and 5 genes.
The model file names no subsystems; reactions are grouped by the subsystem or pathway that their identifiers have in BiGG, VMH, KEGG or MetaCyc, so a group may be only a fragment of its pathway.

1. 4-Hydroxyphenylacetaldehyde:NADP+ oxidoreductase (1.2.1.5)
   (4-hydroxyphenyl)acetaldehyde + H2O + NADP(3-) => (4-hydroxyphenyl)acetate + 2 H+ + NADPH(4-)  (cytosol)
   Genes: NP_013892.1 or NP_015264.1 or NP_013893.1

2. 4-Hydroxyphenylacetaldehyde:NADP+ oxidoreductase (1.2.1.5)
   (4-hydroxyphenyl)acetaldehyde + H2O + NADP(3-) => (4-hydroxyphenyl)acetate + 2 H+ + NADPH(4-)  (mitochondrion)
   Genes: NP_015019.1 or NP_010996.2

3. 4-Hydroxyphenylacetaldehyde:NAD+ oxidoreductase (1.2.1.5|1.2.1.29|1.2.1.53)
   (4-hydroxyphenyl)acetaldehyde + H2O + NAD(1-) => (4-hydroxyphenyl)acetate + 2 H+ + NADH(2-)  (cytosol)
   Genes: NP_013892.1 or NP_015264.1 or NP_013893.1

4. 4-Hydroxyphenylacetaldehyde:NAD+ oxidoreductase (1.2.1.5|1.2.1.29|1.2.1.53)
   (4-hydroxyphenyl)acetaldehyde + H2O + NAD(1-) => (4-hydroxyphenyl)acetate + 2 H+ + NADH(2-)  (mitochondrion)
   Genes: NP_015019.1 or NP_010996.2

Subsystem: Tyrosine metabolism